Cardiolipin Biosynthesis CL(13:0/i-17:0/20:0/i-21:0) (SMP0198297)

Organism: Homo sapiens
Category: Metabolic

Description:
Cardiolipin (CL) is an important component of the inner mitochondrial membrane where it constitutes about 20% of the total lipid composition. It is essential for the optimal function of numerous enzymes that are involved in mitochondrial energy metabolism (Wikipedia). Cardiolipin biosynthesis occurs mainly in the mitochondria, but there also exists an alternative synthesis route for CDP-diacylglycerol that takes place in the endoplasmic reticulum. This second route may supplement this pathway. All membrane-localized enzymes are coloured dark green in the image. First, dihydroxyacetone phosphate (or glycerone phosphate) from glycolysis is used by the cytosolic enzyme glycerol-3-phosphate dehydrogenase [NAD(+)] to synthesize sn-glycerol 3-phosphate. Second, the mitochondrial outer membrane enzyme glycerol-3-phosphate acyltransferase esterifies an acyl-group to the sn-1 position of sn-glycerol 3-phosphate to form 1-acyl-sn-glycerol 3-phosphate (lysophosphatidic acid or LPA). Third, the enzyme 1-acyl-sn-glycerol-3-phosphate acyltransferase converts LPA into phosphatidic acid (PA or 1,2-diacyl-sn-glycerol 3-phosphate) by esterifying an acyl-group to the sn-2 position of the glycerol backbone. PA is then transferred to the inner mitochondrial membrane to continue cardiolipin synthesis. Fourth, magnesium-dependent phosphatidate cytidylyltransferase catalyzes the conversion of PA into CDP-diacylglycerol. Fifth, CDP-diacylglycerol--glycerol-3-phosphate 3-phosphatidyltransferase synthesizes phosphatidylglycerophosphate (PGP). Sixth, phosphatidylglycerophosphatase and protein-tyrosine phosphatase dephosphorylates PGP to form phosphatidylglycerol (PG). Last, cardiolipin synthase catalyzes the synthesis of cardiolipin by transferring a phosphatidyl group from a second CDP-diacylglycerol to PG. It requires a divalent metal cation cofactor.

References:
PMID 16678169, PMID 21173190, PMID 22409430, PMID 16460752, PMID 24549054, PMID 7772607, PMID 14702039, PMID 17974005